One subsystem of 434924.5 (emmamglass/Bacterial_Pathogens_GENRE_Database), a genome-scale metabolic model of Coxiella burnetii CbuK_Q154: 22 reactions and 17 genes.
The model file names no subsystems; reactions are grouped by the subsystem or pathway that their identifiers have in BiGG, VMH, KEGG or MetaCyc, so a group may be only a fragment of its pathway.
Identifiers like cbc:CbuK_2068 are KEGG genes, often of other species, which seem to stand in for this genome's matching genes.

- 2dmmq7 + S-Adenosyl-L-methionine ⇌ S-Adenosyl-homocysteine + H+ + mql7 in the cytosol. S-Adenosyl-L-Methione:Demethylmenaquinone Methyltransferase (EC 2.1.1.163), encoded by cbc:CbuK_2068 or nmo:Nmlp_1188.
- 2-Polyprenyl-6-methoxy-1,4-benzoquinone + S-Adenosyl-L-methionine ⇌ 2-Polyprenyl-3-methyl-6-methoxy-1,4-benzoquinone + S-Adenosyl-homocysteine + H+ in the cytosol. R08774 (EC 2.1.1.201), encoded by cbc:CbuK_2068 or nmo:Nmlp_1188.
- Demethylmenaquinol + S-Adenosyl-L-methionine ⇌ S-Adenosyl-homocysteine + H+ + Menaquinol in the cytosol. S-adenosyl-L-methione:demethylmenaquinol methyltransferase (EC 2.1.1.163), encoded by cbc:CbuK_2068 or nmo:Nmlp_1188.
- 2-Octaprenyl-3-methyl-5-hydroxy-6-methoxy-1,4-benzoquinone + S-Adenosyl-L-methionine ⇌ Ubiquinone-8 + S-Adenosyl-homocysteine + 3 H+ in the cytosol. R05614 (EC 2.1.1.64), encoded by cbc:CbuK_0546 or agv:OJF2_72070 or ret:RHE_CH02423.
- 2-Octaprenyl-6-hydroxyphenol + S-Adenosyl-L-methionine ⇌ 2-Octaprenyl-6-methoxyphenol + S-Adenosyl-homocysteine + H+ in the cytosol. S-Adenosyl-L-Methionine:3-(All-Trans-Octaprenyl)Benzene-1,2-Diol 2-O-Methyltransferase (EC 2.1.1.222), encoded by cbc:CbuK_0546 or agv:OJF2_72070 or ret:RHE_CH02423.
- 3-Polyprenylcatechol + S-Adenosyl-L-methionine ⇌ 2-Polyprenyl-6-methoxyphenol + S-Adenosyl-homocysteine + H+ in the cytosol. S-Adenosyl-L-Methionine:3-Polyprenylcatechol 1-O-Methyltransferase; (EC 2.1.1.-, 2.1.1.222), encoded by cbc:CbuK_0546 or agv:OJF2_72070 or ret:RHE_CH02423.
- 2-Polyprenyl-3-methyl-5-hydroxy-6-methoxy-1,4-benzoquinone + S-Adenosyl-L-methionine ⇌ S-Adenosyl-homocysteine + Q in the cytosol. R08781 (EC 2.1.1.114, 2.1.1.64), encoded by cbc:CbuK_0546 or agv:OJF2_72070 or ret:RHE_CH02423.
- O2 + 2-Polyprenyl-6-methoxyphenol ⇌ 2-Polyprenyl-6-methoxy-1,4-benzoquinone + H2O in the cytosol. R08773 (EC 1.14.13.-), encoded by cbu:CBU_0075.
- NADH + H+ + mql7 ⇌ NAD + Menaquinol in the cytosol. Nadh:Menaquinone Oxidoreductase (EC 1.6.5.2), encoded by dat:HRM2_16600 or cbc:CbuK_1809 or esj:SJ05684_b55300.
- NADPH + O2 + 2-Polyprenyl-3-methyl-6-methoxy-1,4-benzoquinone ⇌ 2-Polyprenyl-3-methyl-5-hydroxy-6-methoxy-1,4-benzoquinone + H2O + NADP in the cytosol. R08775 (EC 1.14.13.-), encoded by cbc:CbuK_0170.
- 2-Octaprenyl-6-methoxy-1,4-benzoquinone + S-Adenosyl-L-methionine → 2-Octaprenyl-3-methyl-6-methoxy-1,4-benzoquinone + S-Adenosyl-homocysteine + H+ in the cytosol. rxn03397_c (EC 2.1.1.201), encoded by cbc:CbuK_2068 or nmo:Nmlp_1188.
- Demethylphylloquinone + S-Adenosyl-L-methionine → S-Adenosyl-homocysteine + H+ + Vitamin K1 in the cytosol. rxn04674 (EC 2.1.1.163), encoded by cbc:CbuK_2068 or nmo:Nmlp_1188.
- Vitamin K1 + AH2 ⇌ Phytonadiol + A in the cytosol. Nadh:Phylloquinone Oxidoreductase (EC 1.6.5.2), encoded by dat:HRM2_16600 or cbc:CbuK_1809 or esj:SJ05684_b55300.
- 4-Hydroxybenzoyl-CoA + H2O → CoA + H+ + 4-Hydroxybenzoate in the cytosol. 4-Hydroxybenzoyl-CoA hydrolase (EC 3.1.2.23), encoded by ceb:B0D95_01235.
- 4-Hydroxybenzoate + Farnesylfarnesylgeraniol → 3-Octaprenyl-4-hydroxybenzoate + PPi + H+ in the cytosol. All-Trans-Octaprenyl-Diphosphate:4-Hydroxybenzoate 3-Octaprenyltransferase (EC 2.5.1.-, 2.5.1.39), encoded by cbc:CbuK_1999.
- Polyprenyl diphosphate + 4-Hydroxybenzoate ⇌ 4-Hydroxy-3-polyprenylbenzoate + PPi + H+ in the cytosol. Polyisopentenylpyrolinate:4-hydroxybenzoate nonaprenyltransferase (EC 2.5.1.-, 2.5.1.39), encoded by cbc:CbuK_1999.
- 2-Octaprenylphenol + NADPH + O2 + H+ → 2-Octaprenyl-6-hydroxyphenol + H2O + NADP in the cytosol. rxn03394 (EC 1.14.13.-), encoded by cbc:CbuK_1978.
- 2-Polyprenylphenol + NADPH + O2 + H+ ⇌ H2O + NADP + 3-Polyprenylcatechol in the cytosol. 2-polyprenylphenol,NADPH:oxygen oxidoreductase (6-hydroxylating), encoded by cbc:CbuK_1978.
- Chorismate → Pyruvate + 4-Hydroxybenzoate in the cytosol. chorismate pyruvate-lyase (4-hydroxybenzoate-forming) (EC 4.1.3.40), encoded by cbd:CBUD_2049.
- 2-Oxoglutarate + L-Tyrosine ⇌ L-Glutamate + p-hydroxyphenylpyruvate in the cytosol. Tyrosine Transaminase (EC 2.6.1.1, 2.6.1.5, 2.6.1.57), encoded by cbd:CBUD_1545.
- Chorismate ⇌ Isochorismate in the cytosol. Menf (EC 5.4.4.2, 5.4.99.6), encoded by obt:OPIT5_19020.
- 1,4-Dihydroxy-2-naphthoyl-CoA + H2O → 1-4-Dihydroxy-2-naphthoate + CoA + H+ in the cytosol. 1,4-dihydroxy-2-naphthoyl-CoA hydrolase (EC 3.1.2.28), encoded by cbc:CbuK_0923.

Subsystem: Ubiquinone and other terpenoid-quinone biosynthesis